BiGGr 562_61462, a genome-scale metabolic model of Escherichia coli (genome 562.61462): subsystems with one or two reactions
The model file names no subsystems; reactions are grouped by the subsystem or pathway that their identifiers have in BiGG, VMH, KEGG or MetaCyc, so a group may be only a fragment of its pathway.

Inorganic polyphosphates metabolism
- H2O + diphosphate(3-) => hydron + 2 phosphate in the cytosol. inorganic diphosphatase, encoded by NKLFFJBJ_03168 or NKLFFJBJ_02905 or NKLFFJBJ_04820.

Vitamins & Cofactor Biosynthesis
- (S)-malate(2-) + NAD(1-) <=> hydron + NADH(2-) + oxaloacetate(2-) in the cytosol. malate dehydrogenase (EC 1.1.1.299, 1.1.1.37), encoded by NKLFFJBJ_03703.

Nicotinate and nicotinamide metabolism
- H2O + NAD(1-) => adenosine 5'-monophosphate(2-) + 2 hydron + NMN(-) in the cytosol. NAD diphosphatase (EC 3.6.1.22, 3.6.1.9), encoded by NKLFFJBJ_04553 or NKLFFJBJ_02815.

Cell Wall/Membrane/Envelope Metabolism
- phosphonatoenolpyruvate + UDP-N-acetyl-alpha-D-glucosamine(2-) => phosphate + UDP-N-acetyl-3-O-(1-carboxylatovinyl)-alpha-D-glucosamine(3-) in the cytosol. UDP-N-acetylglucosamine 1-carboxyvinyltransferase, encoded by NKLFFJBJ_03661.

Folate biosynthesis
- 2-amino-6-(hydroxymethyl)-7,8-dihydropteridin-4-ol + ATP(4-) => (2-amino-4-hydroxy-7,8-dihydropteridin-6-yl)methyl diphosphate(3-) + adenosine 5'-monophosphate(2-) + hydron in the cytosol. 6-hydroxymethyl-dihydropterin pyrophosphokinase, encoded by NKLFFJBJ_00306.

Nucleotides and nucleic acids
- 2 H2O + dioxygen + 7H-purine-2,6,8-triol => 1-(5-hydroxy-2-oxo-2,3-dihydroimidazol-4-yl)urea + CO2 + hydrogen peroxide in the cytosol. uricase (EC 1.7.3.3), no gene assigned.

Carbohydrate Metabolism
- ATP(4-) + D-tagatopyranose 1-phosphate(2-) => ADP(3-) + hydron + D-tagatofuranose 1,6-bisphosphate(4-) in the cytosol. Phosphofructokinase, encoded by NKLFFJBJ_04470.

Pyrimidine metabolism
- L-aspartate(1-) + carbamoyl phosphate(2-) => N-carbamoyl-L-aspartate(2-) + hydron + phosphate in the cytosol. aspartate carbamoyltransferase (EC 2.1.3.2), encoded by (NKLFFJBJ_04838 and NKLFFJBJ_04839) or NKLFFJBJ_04839.

Amino Acid Metabolism
- H2O + O-phosphonato-L-homoserine(2-) => phosphate + L-threonine zwitterion in the cytosol. threonine synthase, encoded by NKLFFJBJ_00161.
- H2O + L-histidinol phosphate(1-) => L-histidinol(1+) + phosphate in the cytosol. histidinol-phosphatase, encoded by NKLFFJBJ_02409.

Glycine, serine and threonine metabolism
- betaine aldehyde + H2O + NAD(1-) => glycine betaine + 2 hydron + NADH(2-) in the cytosol. betaine-aldehyde dehydrogenase (EC 1.2.1.8), encoded by NKLFFJBJ_00474.

Alternate Carbon and Nitrogen source, Amines and Polyamines Metabolism
- betaine aldehyde + H2O + NADP(3-) => glycine betaine + 2 hydron + NADPH(4-) in the cytosol. betaine-aldehyde dehydrogenase (EC 1.2.1.8), encoded by NKLFFJBJ_00474.

Galactose metabolism
- H2O + melibiose => alpha-D-galactose + D-glucopyranose in the cytosol. a-galactosidase (melibiose) (EC 3.2.1.20, 3.2.1.22), encoded by NKLFFJBJ_04698.

Amino acids and related molecules
- H2O + 1-(5-phosphonato-beta-D-ribosyl)-5'-AMP(4-) => 1-(5-phospho-beta-D-ribosyl)-5-[(5-phospho-beta-D-ribosylamino)methylideneamino]imidazole-4-carboxamide(4-) in the cytosol. phosphoribosyl-AMP cyclohydrolase (EC 3.5.4.19), encoded by NKLFFJBJ_02413.

ROS Detoxification
- 2 hydrogen peroxide => 2 H2O + dioxygen in the cytosol. catalase (EC 1.11.1.21, 1.11.1.6), encoded by NKLFFJBJ_02070 or NKLFFJBJ_04500.

Other Amino Acid Metabolism
- choline + NAD(1-) => betaine aldehyde + hydron + NADH(2-) in the cytosol. choline dehydrogenase (EC 1.1.1, 1.1.1.1), encoded by NKLFFJBJ_00473.

Carbohydrates and related molecules
- ATP(4-) + D-gluconate => 6-phosphonatooxy-D-gluconate + ADP(3-) + hydron in the cytosol. gluconokinase (EC 2.7.1.12), encoded by NKLFFJBJ_03894 or NKLFFJBJ_04862.
- 2-hydroxy-3-oxopropanoate + hydron + NADH(2-) <=> D-glycerate + NAD(1-) in the cytosol. tartronate semialdehyde reductase (EC 1.1.1, 1.1.1.60), encoded by NKLFFJBJ_00690 or NKLFFJBJ_03593.

Alternate Carbon
- trans-aconitate(3-) + (S)-S-adenosyl-L-methionine => (2E)-3-(methoxycarbonyl)pent-2-enedioate(2-) + S-adenosyl-L-homocysteine zwitterion in the cytosol. Trans-aconitate methyltransferase (EC 2.1.1.144), encoded by NKLFFJBJ_01880.
- trans-aconitate(3-) <=> cis-aconitate(3-) in the cytosol. aconitate isomerase (spontaneous) (EC 5.3.3.7), spontaneous (no gene).

Biomass and maintenance functions
- ATP(4-) + H2O => ADP(3-) + hydron + phosphate in the cytosol. ATP maintenance requirement (EC 3.6.1.15, 3.6.1.3, 3.6.1.5), no gene assigned.

Glutathione metabolism
- 2 glutathionate(1-) + hydrogen peroxide => glutathione disulfide(2-) + 2 H2O in the cytosol. glutathione peridoxase (EC 1.11.1.9), encoded by NKLFFJBJ_02047.

Vitamin B6 metabolism
- NADP(3-) + pyridoxine => hydron + NADPH(4-) + pyridoxal in the cytosol. Pyridoxine:NADP+4-oxidoreductase (EC 1.1.1.65), encoded by NKLFFJBJ_01737.

Benzoate degradation
- coenzyme A(4-) + 3-oxoadipyl-CoA(5-) => acetyl-CoA(4-) + succinyl-CoA(5-) in the cytosol. 3-oxoadipyl-CoA thiolase (EC 2.3.1.16, 2.3.1.174), encoded by GAP.